One subsystem of Path2Models BMID000000142172, a genome-scale metabolic model of Gluconobacter oxydans H24: 32 reactions and 30 genes.
The model assigns no subsystems; reactions are grouped by the KEGG pathway of their KEGG reaction, so a group may be only a fragment of its pathway. Arrows are two-way because the pipeline did not curate directions.

1. (S)-malate hydro-lyase (fumarate-forming), EC 4.2.1.2
   H2O + fumarate(2-) <-> (S)-malate  (intracellular)
   Genes: B932_0390 or B932_3712
   KEGG R01082

2. (S)-Malate:NADP+ oxidoreductase(oxaloacetate-decarboxylating), EC 1.1.1.38, 1.1.1.39, 1.1.1.40, 4.1.1.3
   CO(2) + pyruvate + NADPH <-> NADP(+) + (S)-malate  (intracellular)
   Genes: B932_3713
   KEGG R00216

3. (S)-Malate:(acceptor) oxidoreductase, EC 1.1.5.4, 1.1.99.16
   H(+) + FAD + (S)-malate <-> H(+) + FADH2 + oxaloacetate  (intracellular)
   Genes: B932_3426
   KEGG R01257

4. phosphate:oxaloacetate carboxy-lyase (adding phosphate;phosphoenolpyruvate-forming), EC 4.1.1.31
   H(+) + oxaloacetate + phosphate <-> CO(2) + H2O + phosphoenolpyruvate  (intracellular)
   Genes: B932_2419
   KEGG R00345

5. pyruvate:thiamin diphosphate acetaldehydetransferase (decarboxylating), EC 1.2.4.1, 2.2.1.6, 4.1.1.1
   H(+) + H(+) + pyruvate + Thiamine diphosphate <-> CO(2) + 2-Hydroxyethyl-ThPP  (intracellular)
   Genes: B932_2708 or B932_2709 or B932_1037 or B932_1038 or B932_2706 or B932_2707
   KEGG R00014

6. R03270, EC 1.2.4.1
   H(+) + [Dihydrolipoyllysine-residue acetyltransferase] S-acetyldihydrolipoyllysine + Thiamine diphosphate <-> 2-Hydroxyethyl-ThPP + Enzyme N6-(lipoyl)lysine  (intracellular)
   Genes: B932_2708 or B932_2709 or B932_2706 or B932_2707
   KEGG R03270

7. enzyme N6-(dihydrolipoyl)lysine:NAD+ oxidoreductase, EC 1.8.1.4
   H(+) + NADH(2-) + Enzyme N6-(lipoyl)lysine <-> dihydrolipoylprotein + NAD(+)  (intracellular)
   Genes: B932_2706 or B932_1057 or B932_1286 or B932_2707 or B932_2708 or B932_2709
   KEGG R07618

8. acetyl-CoA:enzyme N6-(dihydrolipoyl)lysine S-acetyltransferase, EC 2.3.1.12
   dihydrolipoylprotein + acetyl-CoA(4-) <-> CoA + [Dihydrolipoyllysine-residue acetyltransferase] S-acetyldihydrolipoyllysine  (intracellular)
   Genes: B932_2707 or B932_2706 or B932_2708 or B932_2709
   KEGG R02569

9. pyruvaldehyde:NAD+ oxidoreductase, EC 1.2.1.22, 1.2.1.23, 1.2.1.8
   H2O + methylglyoxal + NAD(+) <-> 2 H(+) + NADH(2-) + pyruvate  (intracellular)
   Genes: B932_0318
   KEGG R00203

10. (R)-Lactate:NAD+ oxidoreductase, EC 1.1.1.28
   H(+) + NADH(2-) + pyruvate <-> (R)-lactate + NAD(+)  (intracellular)
   Genes: B932_0876
   KEGG R00704

11. (S)-lactaldehyde:NAD+ oxidoreductase, EC 1.2.1.-, 1.2.1.21, 1.2.1.22
   H2O + (S)-lactaldehyde + NAD(+) <-> 2 H(+) + NADH(2-) + (S)-lactate  (intracellular)
   Genes: B932_0318
   KEGG R01446

12. (S)-Lactate:ferricytochrome-c 2-oxidoreductase, EC 1.1.2.3
   2 H(+) + pyruvate + 2 ferrocytochrome c <-> (S)-lactate + 2 ferricytochrome c  (intracellular)
   Genes: B932_1316
   KEGG R00196

13. (S)-Lactate:NAD+ oxidoreductase, EC 1.1.1.27
   H(+) + NADH(2-) + pyruvate <-> (S)-lactate + NAD(+)  (intracellular)
   Genes: B932_1316
   KEGG R00703

14. (S)-Lactate:oxaloacetate oxidoreductase, EC 1.1.99.7
   pyruvate + (S)-malate <-> (S)-lactate + oxaloacetate  (intracellular)
   Genes: B932_1316
   KEGG R01447

15. ATP:oxaloacetate carboxy-lyase (transphosphorylating;phosphoenolpyruvate-forming), EC 4.1.1.49
   CO(2) + ADP + phosphoenolpyruvate <-> ATP + oxaloacetate  (intracellular)
   Genes: B932_2419
   KEGG R00341

16. GTP:oxaloacetate carboxy-lyase (adding GTP;phosphoenolpyruvate-forming), EC 4.1.1.32
   H(+) + oxaloacetate + GTP <-> CO(2) + GDP(2-) + phosphoenolpyruvate  (intracellular)
   Genes: B932_2419
   KEGG R00431

17. (S)-malate:NAD+ oxidoreductase (decarboxylating), EC 1.1.1.38, 1.1.1.39, 1.1.1.40, 4.1.1.3
   NAD(+) + (S)-malate <-> NADH(2-) + CO(2) + pyruvate  (intracellular)
   Genes: B932_3713
   KEGG R00214

18. pyruvate:ferredoxin 2-oxidoreductase (CoA-acetylating), EC 1.2.7.-, 1.2.7.1
   H(+) + CO(2) + reduced ferredoxin + acetyl-CoA(4-) <-> CoA + oxidized ferredoxin + pyruvate  (intracellular)
   Genes: B932_2706 or B932_2707 or B932_2708 or B932_2709
   KEGG R01196

19. ATP:pyruvate 2-O-phosphotransferase, EC 2.7.1.40
   pyruvate + ATP <-> H(+) + ADP + phosphoenolpyruvate  (intracellular)
   Genes: B932_2752 or B932_0051
   KEGG R00200

20. NTP:pyruvate O2-phosphotransferase, EC 2.7.1.40
   pyruvate + ribonucleoside triphosphate <-> ribonucleoside diphosphate + phosphoenolpyruvate  (intracellular)
   Genes: B932_2752
   KEGG R02320

21. ITP:oxaloacetate carboxy-lyase (adding ITP; phosphoenolpyruvate-forming), EC 4.1.1.32, 4.1.1.49
   H(+) + CO(2) + phosphoenolpyruvate + IDP <-> ITP(3-) + oxaloacetate  (intracellular)
   Genes: B932_2419
   KEGG R00726

22. ATP:pyruvate,water phosphotransferase, EC 2.7.9.2
   H2O + pyruvate + ATP <-> 2 H(+) + AMP + phosphoenolpyruvate + phosphate  (intracellular)
   Genes: B932_2752
   KEGG R00199

23. Acetyl-CoA:formate C-acetyltransferase, EC 1.97.1.4, 2.3.1.54
   CoA + pyruvate <-> acetyl-CoA(4-) + formate  (intracellular)
   Genes: B932_2706 or B932_2707 or B932_2708 or B932_2709
   KEGG R00212

24. acetyl-CoA:3-methyl-2-oxobutanoate C-acetyltransferase (thioester-hydrolysing, carboxymethyl-forming), EC 2.3.3.13, 4.1.3.12
   H2O + acetyl-CoA(4-) + 3-methyl-2-oxobutanoate <-> H(+) + CoA + (2S)-2-isopropylmalate(2-)  (intracellular)
   Genes: B932_0188
   KEGG R01213

25. acetyl adenylate:CoA acetyltransferase, EC 6.2.1.1
   H(+) + AMP + acetyl-CoA(4-) <-> CoA + acetyl AMP  (intracellular)
   Genes: B932_3409
   KEGG R00236

26. ATP:acetate adenylyltransferase, EC 6.2.1.1
   H(+) + acetate + ATP <-> diphosphate(3-) + acetyl AMP  (intracellular)
   Genes: B932_3409
   KEGG R00316

27. diphosphate:acetate phosphotransferase, EC 2.7.2.12
   acetyl phosphate(2-) + phosphate <-> diphosphate(3-) + acetate  (intracellular)
   Genes: B932_3032
   KEGG R00320

28. ATP:acetate phosphotransferase, EC 2.7.2.1, 2.7.2.15
   acetyl phosphate(2-) + ADP <-> acetate + ATP  (intracellular)
   Genes: B932_3032
   KEGG R00315

29. Acetate:CoA ligase (ADP-forming), EC 6.2.1.13
   CoA + acetate + ATP <-> acetyl-CoA(4-) + ADP + phosphate  (intracellular)
   Genes: B932_3409
   KEGG R00229

30. Acetyl-CoA:carbon-dioxide ligase (ADP-forming), EC 6.4.1.2
   H(+) + malonyl-CoA(5-) + ADP + phosphate <-> acetyl-CoA(4-) + ATP + bicarbonate  (intracellular)
   Genes: B932_0280 or B932_0931 or B932_1937 or B932_1938 or B932_3048 or B932_3049
   KEGG R00742

31. (R)-Lactaldehyde:NAD+ oxidoreductase, EC 1.1.1.21, 1.1.1.78, 1.1.1.79
   H(+) + NADH(2-) + methylglyoxal <-> NAD(+) + (R)-lactaldehyde  (intracellular)
   Genes: B932_1826 or B932_3357
   KEGG R02527

32. (R)-S-Lactoylglutathione methylglyoxal-lyase (isomerizing), EC 4.4.1.5
   methylglyoxal + glutathione <-> (R)-S-lactoylglutathionate(1-)  (intracellular)
   Genes: B932_0247
   KEGG R02530

Genes: B932_2708, B932_2709, B932_1037, B932_1038, B932_2706, B932_2707, B932_2752, B932_0051, B932_1057, B932_1286, B932_0390, B932_3712, B932_0188, B932_3032, B932_2419, B932_0318, B932_0247, B932_0876, B932_3713, B932_3426, B932_1316, B932_3409, B932_0280, B932_0931, B932_1937, B932_1938, B932_3048, B932_3049, B932_1826, B932_3357

Subsystem: Pyruvate metabolism